EMBL GEMs Lactococcus lactis subsp lactis Il1403 IL1403, a genome-scale metabolic model of Lactococcus lactis subsp lactis Il1403 IL1403: subsystems with one or two reactions
The model file names no subsystems; reactions are grouped by the subsystem or pathway that their identifiers have in BiGG, VMH, KEGG or MetaCyc, so a group may be only a fragment of its pathway.

Ubiquinone and other terpenoid-quinone biosynthesis
- 2-Oxoglutarate + H+ + Isochorismate -> 2-Succinyl-6-hydroxy-2,4-cyclohexadiene-1-carboxylate + CO2 + Pyruvate in the cytosol. 2 succinyl 6 hydroxy 2 4 cyclohexadiene 1 carboxylate synthase (EC 2.2.1.9, 2.5.1.64, 4.1.1.71), encoded by NP_266887.1.

Benzoate degradation
- CoA + 3-Oxoadipyl-CoA -> Acetyl-CoA + Succinyl-CoA in the cytosol. 3-oxoadipyl-CoA thiolase (EC 2.3.1.174), encoded by NP_267727.1.

Carbohydrate Metabolism
- (S)-2-Acetolactate + H+ -> CO2 + R Acetoin in the cytosol. Acetolactate decarboxylase (EC 4.1.1.5), encoded by NP_267384.1.

Vitamins & Cofactor Biosynthesis
- Acyl carrier protein + H2O -> Apoprotein + H+ + Pantetheine 4'-phosphate in the cytosol. [acyl-carrier-protein] phosphodiesterase (EC 3.1.4.14), encoded by NP_266537.1.

Pyruvate Met
- Acetyl phosphate + H2O -> Acetate + H+ + Phosphate in the cytosol. Acylphosphatase (2) (EC 3.6.1.7), encoded by NP_266762.1.

Nucleotides
- DAMP + DATP <-> 2 DADP in the cytosol. Adenylate kinase (d form), encoded by NP_268234.1.

Purine metabolism (De novo)
- 5-amino-1-(5-phospho-D-ribosyl)imidazole + ATP + CO2 + H2O -> 5-amino-1-(5-phospho-D-ribosyl)imidazole-4-carboxylate + ADP + 2 H+ + Phosphate in the cytosol. Phosphoribosylaminoimidazole carboxylase  ATP dependent, encoded by NP_267667.1 and NP_267668.1.

Amino Acid Metabolism
- L-Alanine + H2O + NAD+ -> H+ + NADH + Ammonium + Pyruvate in the cytosol. L-alanine dehydrogenase (EC 1.4.1.1), encoded by NP_267393.1.
- N2-Acetyl-L-ornithine + L-Glutamate <-> N-Acetyl-L-glutamate + Ornithine in the cytosol. Ornithine transacetylase (EC 2.3.1.35), encoded by NP_266954.1 or NP_267112.1.

Redox Metabolism
- Formaldehyde + H2O + NAD+ -> Formate + 2 H+ + NADH in the cytosol. Aldehyde dehydrogenase  formaldehyde  NAD (EC 1.2.1.46), encoded by NP_267705.1.

Starch metabolism
- 199 H2O + Amylose (n=300 repeat units, alpha-1,4-glc) -> 100 D-Glucose + 100 Maltose in the extracellular space. Amylose hydrolysis by alpha-1,4-amylase, encoded by NP_267835.1.

Phenylalanine, tyrosine and tryptophan biosynthesis
- Chorismate + Ammonium -> Anthranilate + H+ + H2O + Pyruvate in the cytosol. Anthranilate synthase 2 (EC 4.1.3.27), encoded by NP_267625.1 and NP_267626.1.

Sulfur metabolism
- Adenosine 5'-phosphosulfate + Reduced thioredoxin -> AMP + 2 H+ + Sulfite + Oxidized thioredoxin in the cytosol. Adenosine 5'-phosphosulfate reductase; (EC 1.8.4.10), no gene assigned.
- 3 H2O + 3 NADP+ + Methanethiol <-> 4 H+ + Methanesulfonate + 3 NADPH in the cytosol. Metanesulfonate reductase  NADPH2 (EC 1.8.2.2), no gene assigned.

ARG transport
- Ornithine [cytosol] + L-Arginine [extracellular space] <-> L-Arginine [cytosol] + Ornithine [extracellular space]. Arginine/ornithine antiporter, encoded by NP_268192.1.

Alternate Carbon and Nitrogen source, Amines and Polyamines Metabolism
- Betaine aldehyde + H2O + NADP+ -> Glycine betaine + 2 H+ + NADPH in the cytosol. Betaine-aldehyde dehydrogenase (EC 1.2.1.8), no gene assigned.

Aromatic Compound degradation
- CoA + 4 H+ + O-Succinylbenzoyl-CoA <-> Succinyl-CoA + Benzoyl-CoA in the cytosol. Benzoylsuccinyl-CoA thiolase, no gene assigned.
- 4 H+ + Succinyl-CoA + Benzoate <-> Succinate + Benzoyl-CoA in the cytosol. Succinyl:benzoate CoA transferase, no gene assigned.

Nitrogen metabolism
- ATP + CO2 + Ammonium <-> ADP + Carbamoyl phosphate + 2 H+ in the cytosol. Carbamate kinase (EC 2.7.2.2), encoded by NP_268190.1 or NP_268191.1.
- 3 Menaquinol 8 [cytosol] + 2 H+ [periplasm] + Nitrite [periplasm] -> 3 Menaquinone 8 [cytosol] + 2 H2O [periplasm] + Ammonium [periplasm]. Nitrite Reductase (Menaquinole-8, periplasm), no gene assigned.

Other Amino Acid Metabolism
- Choline + NAD+ -> Betaine aldehyde + H+ + NADH in the cytosol. Choline dehydrogenase (EC 1.1.1.1), encoded by NP_268312.1.
- D-Alanine + H2O + O2 -> Hydrogen peroxide + Ammonium + Pyruvate in the cytosol. D amino acid oxidase (EC 1.4.3.3), encoded by NP_268030.2.

Purine metabolism
- ATP + Deoxyadenosine -> ADP + DAMP + H+ in the cytosol. Deoxyadenosine kinase (EC 2.7.1.76), encoded by YP_008998700.1.
- ATP + IDP -> ADP + ITP in the cytosol. Nucleoside diphosphate kinase  ATPIDP (EC 2.7.4.6), no gene assigned.

Glycerolipid metabolism
- ATP + Dihydroxyacetone -> ADP + Dihydroxyacetone phosphate + H+ in the cytosol. Dihydroxyacetone kinase (EC 2.7.1.29), encoded by NP_266404.2 or NP_267343.1.

Folate biosynthesis
- Dihydroneopterin -> Glycolaldehyde + 2 Amino 4 hydroxy 6 hydroxymethyl 7 8 dihydropteridine in the cytosol. Dihydroneopterin aldolase, encoded by NP_267309.1.
- 4-Aminobenzoate + 2 Amino 4 hydroxy 6 hydroxymethyl 7 8 dihydropteridine -> Dihydropteroate + H2O in the cytosol. Dihydropteroate synthase, encoded by NP_267311.1.

Phenylacetyl-CoA pathway
- CoA + 2 H2O + 1,2-Dihydroxy-1,2-dihydrophenylacetyl-CoA -> (3S)-3-Hydroxyadipyl-CoA + Acetyl-CoA + H+ + H2 in the cytosol. 1,2-Dihydroxy-1,2-dihydrophenylacetyl-CoA Hydratase/Isomerase/Ketothiolase complex, no gene assigned.

Riboflavin metabolism
- GTP + 3 H2O -> Formate + 2 H+ + Diphosphate + 2 5 Diamino 6 hydroxy 4 5 phosphoribosylamino pyrimidine in the cytosol. GTP cyclohydrolase II, encoded by NP_267151.1.
- H+ + H2O + 2 5 Diamino 6 hydroxy 4 5 phosphoribosylamino pyrimidine -> 5-Amino-6-(5'-phosphoribosylamino)uracil + Ammonium in the cytosol. Diaminohydroxyphosphoribosylaminopyrimidine deaminase, encoded by NP_267149.1.

Polyprenyl Metabolism
- Farnesyl diphosphate + 7 Isopentenyl diphosphate -> 7 Diphosphate + All trans Decaprenyl diphosphate in the cytosol. Decaprenyl synthase (EC 2.5.1.91), no gene assigned.
- Isopentenyl diphosphate + All trans Decaprenyl diphosphate -> Diphosphate + Undecaprenyl diphosphate in the cytosol. Undecaprenyl-diphosphate synthase, encoded by NP_268287.1.

Fatty Acid Degradation
- ATP + CoA + Tetradecanoate (n-C14:0) -> AMP + Diphosphate + Tetradecanoyl-CoA (n-C14:0CoA) in the cytosol. Fatty acid  CoA ligase  tetradecanoate, encoded by NP_267939.1.

Energy Metabolism
- FADH2 + Menaquinone 8 -> FAD + Menaquinol 8 in the cytosol. Menaquinone:FAD oxidoreductase, no gene assigned.

Fatty acid synthesis
- 3 H+ + Malonyl-[acyl-carrier protein] + 2 NADPH + Octadecanoyl-ACP (n-C18:0ACP) -> Acyl carrier protein + CO2 + H2O + 2 NADP+ + Eicosanoyl-ACP (n-C20:0) in the cytosol. Fatty acid biosynthesis (n-C20:0), no gene assigned.

Fructose and mannose metabolism
- D-Fructose 1-phosphate <-> Dihydroxyacetone phosphate + D-Glyceraldehyde in the cytosol. D Fructose 1 phosphate D glyceraldehyde 3 phosphate lyase (EC 4.1.2.13), encoded by NP_268066.1.
- NAD+ + D-Sorbitol -> D-Fructose + H+ + NADH in the cytosol. D sorbitol dehydrogenase  D fructose producing (EC 1.1.1.15), encoded by NP_267705.1.

Phosphate and sulfur
- Methanesulfonate + O2 + Flavin mononucleotide reduced -> Formaldehyde + FMN + H+ + H2O + Sulfite in the cytosol. FmnRD dependent monooxygenase  methanesulfonate, no gene assigned.
- 4 H+ + 3 NADPH + Sulfite -> 3 H2O + Hydrogen sulfide + 3 NADP+ in the cytosol. Sulfite reductase  NADPH2 (EC 1.8.1.2), encoded by NP_266764.2.

Glycine, serine and threonine metabolism
- Glycine + H+ + Lipoylprotein -> CO2 + S Aminomethyldihydrolipoylprotein in the cytosol. Glycine-cleavage complex (EC 1.4.4.2), no gene assigned.

One carbon pool by folate
- 5,6,7,8-Tetrahydrofolate + S Aminomethyldihydrolipoylprotein -> 5,10-Methylenetetrahydrofolate + Ammonium + Dihydrolipolprotein in the cytosol. Glycine cleavage complex (EC 2.1.2.10), no gene assigned.

Putative Transporters
- 4-Aminobutanoate [cytosol] + L-Glutamate [extracellular space] <-> L-Glutamate [cytosol] + 4-Aminobutanoate [extracellular space]. 4-aminobutyrate/glutamate antiport, encoded by NP_267447.1.

DGLU transport
- H+ [extracellular space] + D-Glutamate [extracellular space] -> D-Glutamate [cytosol] + H+ [cytosol]. D glutamate transport in via proton symport, no gene assigned.

Glyoxylate Metabolism
- ATP + (R)-Glycerate -> 3-Phospho-D-glycerate + ADP + H+ in the cytosol. Glycerate kinase (EC 2.7.1.31), encoded by NP_267012.1.

Glycogen Metabolism
- 1124 H2O + Glycogen (n=1500 repeat units) (glc alpha 1,4/6 glc) -> 750 D-Glucose + 375 Maltose in the extracellular space. Glycogen hydrolysis by samylases, encoded by NP_267835.1.

Glyoxylate and dicarboxylate metabolism
- Glycolate + O2 -> Glyoxylate + Hydrogen peroxide in the cytosol. Glycolate oxidase (EC 1.1.3.15), no gene assigned.
- Glycine + H2O + O2 -> Glyoxylate + Hydrogen peroxide + Ammonium in the cytosol. Glycine oxidase (EC 1.4.3.19, 1.4.3.3), encoded by NP_268030.2.

Glutathione metabolism
- 2 Reduced glutathione + Hydrogen peroxide -> Oxidized glutathione + 2 H2O in the cytosol. Glutathione peridoxase (EC 1.11.1.9), encoded by NP_267520.2.

Central Metabolism
- Myo-Inositol + NAD+ -> H+ + NADH + 2-Inosose in the cytosol. Inositol 2-dehydrogenase (EC 1.1.1.18), encoded by NP_267710.1.

ATP-driven transport
- ATP [cytosol] + H2O [cytosol] + L-Lysine [extracellular space] -> ADP [cytosol] + H+ [cytosol] + L-Lysine [cytosol] + Phosphate [cytosol]. L-lysine transport via ABC system (EC 3.6.3.21), encoded by NP_268350.1.

Nicotinate and nicotinamide metabolism
- H+ + Nicotinate + 5-Phospho-alpha-D-ribose 1-diphosphate -> Nicotinate D-ribonucleotide + Diphosphate in the cytosol. NAPRTase (EC 2.4.2.11), encoded by NP_267256.1.

Biomass and maintenance functions
- ATP + H2O -> ADP + H+ + Phosphate in the cytosol. Nucleoside-triphosphatase (ATP) (EC 3.6.4.9), encoded by NP_266177.1 or NP_267110.1 or NP_268083.1.
- ATP + H2O -> ADP + H+ + Phosphate in the cytosol. ATP maintenance requirement (EC 3.6.1.15, 3.6.1.3, 3.6.1.5), spontaneous (no gene).

Nitrite metabolism
- Nitrate + Reduced thioredoxin -> H2O + Nitrite + Oxidized thioredoxin in the cytosol. NTRARz, encoded by NP_266493.1.

TCA cycle
- ATP + Bicarbonate + Pyruvate -> ADP + H+ + Oxaloacetate + Phosphate in the cytosol. Pyruvate carboxylase (EC 6.4.1.1), encoded by NP_266825.1.
- NAD+ + Dihydrolipoamide -> H+ + NADH + Lipoamide in the cytosol. Pyruvate dehydrogenase (dihydrolipoamide dehydrogenase) reversible (EC 1.8.1.4), encoded by NP_266215.1 or NP_268209.1.

Gluconeogenesis
- H+ + Pyruvate + Lipoamide -> CO2 + S-Acetyldihydrolipoamide in the cytosol. Pyruvate dehydrogenase (lipoamide) (EC 1.2.4.1), encoded by NP_268209.1.
- CoA + S-Acetyldihydrolipoamide <-> Acetyl-CoA + Dihydrolipoamide in the cytosol. Pyruvate dehydrogenase (dihydrolipoamide) reversible (EC 2.3.1.12), no gene assigned.

Phenylalanine metabolism
- H2 + O2 + Phenylacetyl-CoA -> 1,2-Dihydroxy-1,2-dihydrophenylacetyl-CoA in the cytosol. Phenylacetyl-CoA oxygenase/reductase, no gene assigned.

Propanoate metabolism
- ATP + Bicarbonate + Propanoyl-CoA -> ADP + H+ + (S)-Methylmalonyl-CoA + Phosphate in the cytosol. Propionyl-CoA carboxylase (EC 6.4.1.3), no gene assigned.

Vitamin B6 metabolism
- O2 + Pyridoxine -> Hydrogen peroxide + Pyridoxal in the cytosol. Pyridoxine oxidase (EC 1.4.3.5), no gene assigned.

Pyridoxine Metabolism
- 2 Hydrogen peroxide + Pyridoxamine -> 2 H2O + Ammonium + 0.5 O2 + Pyridoxal in the cytosol. Pyridoxal oxidase (EC 1.4.3.5), no gene assigned.

Secondary transporters
- H+ [extracellular space] + D-Sorbitol [extracellular space] -> H+ [cytosol] + D-Sorbitol [cytosol]. D sorbitol transport in via proton symport, encoded by NP_267662.2.

Glycogen and sucrose metabolism
- H2O + Sucrose 6-phosphate -> Phosphate + Sucrose in the cytosol. Sucrose-phosphate phosphatase (EC 3.1.3.24), no gene assigned.

Alanine, aspartate and glutamate metabolism
- Pyruvate + L-Serine <-> L-Alanine + Hydroxypyruvate in the cytosol. Serine-pyruvate aminotransferase (EC 2.6.1.51), encoded by NP_266646.1.

Oxidoreduction of electron transfer metabolites
- H+ + NADPH + Succinyl-CoA <-> CoA + NADP+ + Succinic semialdehyde in the cytosol. Succinyl-coA reductase (NADPH) (EC 1.2.1.76), no gene assigned.

Lipopolysaccharide biosynthesis
- DTDP-L-rhamnose + NADP+ <-> DTDP-4-dehydro-6-deoxy-L-mannose + H+ + NADPH in the cytosol. DTDP-4-dehydrorhamnose reductase (EC 1.1.1.133), encoded by NP_266355.1.

Glycine, serine, alanine, and threonine metabolism
- L-Allo-threonine -> Acetaldehyde + Glycine in the cytosol. L-allo-Threonine Aldolase (EC 4.1.2.5), encoded by NP_266757.1.
- L-Threonine -> Acetaldehyde + Glycine in the cytosol. Threonine aldolase (EC 4.1.2.5), encoded by NP_266757.1.

Thiamine metabolism
- H2O + Thiamin -> 4-Amino-5-hydroxymethyl-2-methylpyrimidine + 4-Methyl-5-(2-hydroxyethyl)-thiazole + H+ in the cytosol. Thiaminase (EC 3.5.99.2), encoded by NP_267936.1.

Tryptophan metabolism
- 2-Oxoglutarate + L-Tryptophan <-> L-Glutamate + Indolepyruvate in the cytosol. Tryptophan transaminase (EC 2.6.1.27), encoded by NP_267996.1 or NP_268189.1.

Aminosugar metabolism
- H2O + UDP-N-acetyl-D-glucosamine -> N-Acetyl-D-mannosamine + H+ + UDP in the cytosol. UDP-N-acetyl-D-glucosamine 2-epimerase (Hydrolysis) (EC 5.1.3.7), encoded by NP_267422.1.